One subsystem of Path2Models BMID000000140324, a genome-scale metabolic model of Thermoproteus uzoniensis (strain 768-20): 33 reactions and 21 genes.
The model assigns no subsystems; reactions are grouped by the KEGG pathway of their KEGG reaction, so a group may be only a fragment of its pathway. Arrows are two-way because the pipeline did not curate directions.

1. 2-(Nomega-L-arginino)succinate arginine-lyase (fumarate-forming), EC 4.3.2.1
   L-argininium(1+) + fumarate(2-) <-> (N(omega)-L-arginino)succinate(1-)  (intracellular)
   Genes: argH [TUZN_0806]
   KEGG R01086

2. L-Citrulline:L-aspartate ligase (AMP-forming), EC 6.3.4.5
   H(+) + diphosphate(3-) + AMP + (N(omega)-L-arginino)succinate(1-) <-> L-citrulline zwitterion + ATP + L-aspartate(1-)  (intracellular)
   Genes: TUZN_RS06200 [TUZN_1289]
   KEGG R01954

3. Carbamoyl-phosphate:L-ornithine carbamoyltransferase, EC 2.1.3.3
   H(+) + L-citrulline zwitterion + phosphate <-> L-ornithinium(1+) + carbamoyl phosphate(2-)  (intracellular)
   Genes: argF [TUZN_1198]
   KEGG R01398

4. L-ornithine ammonia-lyase (cyclizing; L-proline-forming), EC 4.3.1.12
   L-ornithinium(1+) <-> L-proline + NH4(+)  (intracellular)
   Genes: TUZN_RS01195 [TUZN_0256] or TUZN_RS06760 [TUZN_1401]
   KEGG R00671

5. ATP:carbamate phosphotransferase, EC 2.7.2.2
   2 H(+) + carbamoyl phosphate(2-) + ADP <-> CO(2) + NH4(+) + ATP  (intracellular)
   Genes: TUZN_RS02110 [TUZN_0442]
   KEGG R00150

6. S-adenosyl-L-methionine carboxy-lyase [(5-deoxy-5-adenosyl)(3-aminopropyl)methylsulfonium-forming], EC 4.1.1.50
   H(+) + S-adenosyl-L-methionine <-> CO(2) + S-adenosylmethioninaminium  (intracellular)
   Genes: speD [TUZN_0738] or speD [TUZN_1998]
   KEGG R00178

7. S-adenosylmethioninamine:putrescine 3-aminopropyltransferase, EC 2.5.1.16
   H(+) + spermidine(3+) + 5'-S-methyl-5'-thioadenosine <-> putrescine + S-adenosylmethioninaminium  (intracellular)
   Genes: speE [TUZN_0814]
   KEGG R01920

8. S-adenosylmethioninamine:spermidine 3-aminopropyltransferase, EC 2.5.1.16, 2.5.1.22
   H(+) + 5'-S-methyl-5'-thioadenosine + spermine(4+) <-> spermidine(3+) + S-adenosylmethioninaminium  (intracellular)
   Genes: speE [TUZN_0814]
   KEGG R02869

9. Agmatine amidinohydrolase, EC 3.5.3.11
   H2O + agmatinium(2+) <-> urea + putrescine  (intracellular)
   Genes: TUZN_RS09445 [TUZN_1941]
   KEGG R01157

10. Carbon-dioxide:ammonia ligase (ADP-forming,carbamate-phosphorylating), EC 6.3.4.16
   3 H(+) + carbamoyl phosphate(2-) + 2 ADP + phosphate <-> CO(2) + NH4(+) + H2O + 2 ATP  (intracellular)
   Genes: TUZN_RS02110 [TUZN_0442]
   KEGG R00149

11. L-Glutamate:ammonia ligase (ADP-forming), EC 6.3.1.2
   H(+) + L-glutamine zwitterion + ADP + phosphate <-> NH4(+) + ATP + L-glutamate  (intracellular)
   Genes: TUZN_RS01255 [TUZN_0268]
   KEGG R00253

12. (S)-1-pyrroline-5-carboxylate:NAD+ oxidoreductase, EC 1.5.1.-, 1.5.1.12
   2 H2O + (S)-1-pyrroline-5-carboxylate + NAD(+) <-> H(+) + NADH(2-) + L-glutamate  (intracellular)
   Genes: TUZN_RS05430 [TUZN_1132]
   KEGG R00707

13. (S)-1-pyrroline-5-carboxylate:NADP+ oxidoreductase, EC 1.5.1.12
   2 H2O + (S)-1-pyrroline-5-carboxylate + NADP(+) <-> H(+) + NADPH + L-glutamate  (intracellular)
   Genes: TUZN_RS05430 [TUZN_1132]
   KEGG R00708

14. N2-Acetyl-L-ornithine:2-oxoglutarate aminotransferase, EC 2.6.1.11
   2-oxoglutarate + N(2)-acetyl-L-ornithine zwitterion <-> 2-acetamido-5-oxopentanoate + L-glutamate  (intracellular)
   Genes: TUZN_RS01230 [TUZN_0263]
   KEGG R02283

15. N-acetyl-L-glutamate-5-semialdehyde:NADP+ 5-oxidoreductase (phosphrylating), EC 1.2.1.38
   H(+) + N-acetyl-L-gamma-glutamyl phosphate(3-) + NADPH <-> 2-acetamido-5-oxopentanoate + NADP(+) + phosphate  (intracellular)
   Genes: argC [TUZN_1285]
   KEGG R03443

16. L-Proline:NADP+ 5-oxidoreductase, EC 1.5.1.2
   2 H(+) + (S)-1-pyrroline-5-carboxylate + NADPH <-> L-proline + NADP(+)  (intracellular)
   Genes: TUZN_RS08700 [TUZN_1793]
   KEGG R01251

17. trans-4-Hydroxy-L-proline:NADP+ 5-oxidoreductase, EC 1.5.1.12, 1.5.1.2
   H(+) + H(+) + NADPH + 1-pyrroline-3-hydroxy-5-carboxylate <-> NADP(+) + trans-4-hydroxy-L-proline zwitterion  (intracellular)
   Genes: TUZN_RS08700 [TUZN_1793]
   KEGG R03293

18. trans-4-Hydroxy-L-proline:NAD+ 5-oxidoreductase, EC 1.5.1.12, 1.5.1.2
   H(+) + H(+) + NADH(2-) + 1-pyrroline-3-hydroxy-5-carboxylate <-> NAD(+) + trans-4-hydroxy-L-proline zwitterion  (intracellular)
   Genes: TUZN_RS08700 [TUZN_1793]
   KEGG R03291

19. trans-4-Hydroxy-L-proline:(acceptor) oxidoreductase, EC 1.5.-.-, 1.5.1.12, 1.5.99.8
   H(+) + FADH2 + 1-pyrroline-3-hydroxy-5-carboxylate <-> trans-4-hydroxy-L-proline zwitterion + FAD  (intracellular)
   Genes: TUZN_RS08700 [TUZN_1793]
   KEGG R03295

20. L-Proline:NAD+ 5-oxidoreductase, EC 1.5.1.2, 1.5.99.8
   H(+) + H(+) + NADH(2-) + (S)-1-pyrroline-5-carboxylate <-> L-proline + NAD(+)  (intracellular)
   Genes: TUZN_RS08700 [TUZN_1793]
   KEGG R01248

21. L-1-Pyrroline-3-hydroxy-5-carboxylate:NAD+ oxidoreductase, EC 1.5.1.-, 1.5.1.12
   2 H2O + NAD(+) + 1-pyrroline-3-hydroxy-5-carboxylate <-> H(+) + NADH(2-) + 4-hydroxy-L-glutamate(1-)  (intracellular)
   Genes: TUZN_RS05430 [TUZN_1132]
   KEGG R04444

22. L-1-Pyrroline-3-hydroxy-5-carboxylate:NADP+ oxidoreductase, EC 1.5.1.12
   2 H2O + NADP(+) + 1-pyrroline-3-hydroxy-5-carboxylate <-> H(+) + 4-hydroxy-L-glutamate(1-) + NADPH  (intracellular)
   Genes: TUZN_RS05430 [TUZN_1132]
   KEGG R04445

23. L-erythro-4-Hydroxyglutamate:NAD+ oxidoreductase, EC 1.5.1.12, 1.5.99.8
   H2O + L-4-hydroxyglutamate semialdehyde + NAD(+) <-> 2 H(+) + NADH(2-) + 4-hydroxy-L-glutamate(1-)  (intracellular)
   Genes: TUZN_RS05430 [TUZN_1132]
   KEGG R05051

24. L-erythro-4-hydroxyglutamate:2-oxoglutarate aminotransferase, EC 2.6.1.1, 2.6.1.23
   2-oxoglutarate + 4-hydroxy-L-glutamate(1-) <-> L-glutamate + D-4-hydroxy-2-oxoglutarate  (intracellular)
   Genes: TUZN_RS02705 [TUZN_0565] or TUZN_RS08495 [TUZN_1756]
   KEGG R05052

25. D-Aspartate:2-oxoglutarate aminotransferase, EC 2.6.1.21
   4-hydroxy-L-glutamate(1-) + oxaloacetate <-> D-4-hydroxy-2-oxoglutarate + D-aspartate(1-)  (intracellular)
   Genes: TUZN_RS02705 [TUZN_0565] or TUZN_RS08495 [TUZN_1756]
   KEGG R05053

26. L-Glutamate 5-semialdehyde:NAD+ oxidoreductase, EC 1.5.1.12
   H2O + L-glutamic 5-semialdehyde zwitterion + NAD(+) <-> 2 H(+) + NADH(2-) + L-glutamate  (intracellular)
   Genes: TUZN_RS05430 [TUZN_1132]
   KEGG R00245

27. L-Glutamine amidohydrolase, EC 1.4.1.13, 1.4.7.1, 3.5.1.2, 3.5.1.38, 4.3.3.6, 6.3.5.4, 6.3.5.5
   H2O + L-glutamine zwitterion <-> NH4(+) + L-glutamate  (intracellular)
   Genes: TUZN_RS01255 [TUZN_0268]
   KEGG R00256

28. L-glutamate:NAD+ oxidoreductase (deaminating), EC 1.4.1.2, 1.4.1.3, 1.4.1.4
   H2O + NAD(+) + L-glutamate <-> H(+) + NADH(2-) + NH4(+) + 2-oxoglutarate  (intracellular)
   Genes: TUZN_RS02705 [TUZN_0565] or TUZN_RS07180 [TUZN_1489] or TUZN_RS08495 [TUZN_1756]
   KEGG R00243

29. L-Glutamate:NADP+ oxidoreductase (deaminating), EC 1.4.1.13, 1.4.1.2, 1.4.1.3, 1.4.1.4
   H2O + NADP(+) + L-glutamate <-> H(+) + NH4(+) + 2-oxoglutarate + NADPH  (intracellular)
   Genes: TUZN_RS02705 [TUZN_0565] or TUZN_RS07180 [TUZN_1489] or TUZN_RS08495 [TUZN_1756]
   KEGG R00248

30. L-proline:(acceptor) oxidoreductase, EC 1.5.99.8
   H(+) + AH2 + (S)-1-pyrroline-5-carboxylate <-> L-proline + an oxidized electron acceptor  (intracellular)
   Genes: TUZN_RS08700 [TUZN_1793]
   KEGG R01253

31. ATP:N-acetyl-L-glutamate 5-phosphotransferase, EC 2.7.2.8
   ATP + N-acetyl-L-glutamate(2-) <-> N-acetyl-L-gamma-glutamyl phosphate(3-) + ADP  (intracellular)
   Genes: TUZN_RS06185 [TUZN_1286]
   KEGG R02649

32. N-Methylimidazolidine-2,4-dione amidohydrolase (ATP-hydrolysing), EC 3.5.2.14
   2 H(+) + N-carbamoylsarcosinate + ADP + phosphate <-> N-methylhydantoin + 2 H2O + ATP  (intracellular)
   Genes: TUZN_RS10080 [TUZN_2070] or TUZN_RS10085 [TUZN_2071]
   KEGG R03187

33. Creatinine amidohydrolase, EC 3.5.2.10
   creatinine + H2O <-> creatine zwitterion  (intracellular)
   Genes: TUZN_RS09175 [TUZN_1887]
   KEGG R01884

Subsystem: Arginine and proline metabolism